Cardiolipin Biosynthesis CL(a-13:0/i-16:0/i-13:0/a-25:0)[rac] (SMP0567787)

Organism: Bos taurus
Category: Metabolite Pathway / Metabolic
Propagated by homology from SMP0439989

Reactions among these elements:
1. Dihydroxyacetone phosphate + NADH => Glycerol 3-phosphate + NAD; catalyst: Glycerol-3-phosphate dehydrogenase [NAD(+)], cytoplasmic (GPD1)
2. Anteisotridecanoyl-CoA + Glycerol 3-phosphate => Coenzyme A + LysoPA(a-13:0/0:0); catalyst: Glycerol-3-phosphate acyltransferase
3. LysoPA(a-13:0/0:0) + Isohexadecanoyl-CoA => PA(a-13:0/i-16:0) + Coenzyme A; catalyst: 1-Acyl-sn-glycerol-3-phosphate acyltransferase epsilon
4. Cytidine triphosphate + PA(a-13:0/i-16:0) => Pyrophosphate + CDP-DG(a-13:0/i-16:0); catalyst: Phosphatidate cytidylyltransferase 2
5. CDP-DG(a-13:0/i-16:0) + Glycerol 3-phosphate => PGP(a-13:0/i-16:0) + Cytidine monophosphate; catalyst: CDP-diacylglycerol--glycerol-3-phosphate 3-phosphatidyltransferase, mitochondrial

Proteins:
Glycerol-3-phosphate dehydrogenase [NAD(+)], cytoplasmic (GPD1, Q5EA88); Glycerol-3-phosphate dehydrogenase [NAD(+)], cytoplasmic (GPD1, Q2HJE6); Phosphatidate cytidylyltransferase 2 (CDS2, A0JNC1); CDP-diacylglycerol--glycerol-3-phosphate 3-phosphatidyltransferase, mitochondrial (PGS1, Q2KJ28); Glycerol-3-phosphate acyltransferase; 1-Acyl-sn-glycerol-3-phosphate acyltransferase epsilon; Phosphatidylglycerophosphatase and protein-tyrosine phosphatase 1; Cardiolipin synthase

Genes in the diagram:
GPAM, AGPAT4, PTPMT1, CRLS1

Metabolites:
Anteisotridecanoyl-CoA; CDP-DG(a-13:0/i-16:0); CDP-DG(i-13:0/a-25:0); Coenzyme A; Cytidine monophosphate; Cytidine triphosphate; Dihydroxyacetone phosphate; Glycerol 3-phosphate; Hydrogen Ion; Isohexadecanoyl-CoA; LysoPA(a-13:0/0:0); NAD; NADH; PA(a-13:0/i-16:0); PG(16:0/16:0); PGP(a-13:0/i-16:0); Phosphate; Pyrophosphate; Water

Description:
Cardiolipin (CL) is an important component of the inner mitochondrial membrane where it constitutes about 20% of the total lipid composition. It is essential for the optimal function of numerous enzymes that are involved in mitochondrial energy metabolism (Wikipedia). Cardiolipin biosynthesis occurs mainly in the mitochondria, but there also exists an alternative synthesis route for CDP-diacylglycerol that takes place in the endoplasmic reticulum. This second route may supplement this pathway. All membrane-localized enzymes are coloured dark green in the image. First, dihydroxyacetone phosphate (or glycerone phosphate) from glycolysis is used by the cytosolic enzyme glycerol-3-phosphate dehydrogenase [NAD(+)] to synthesize sn-glycerol 3-phosphate. Second, the mitochondrial outer membrane enzyme glycerol-3-phosphate acyltransferase esterifies an acyl-group to the sn-1 position of sn-glycerol 3-phosphate to form 1-acyl-sn-glycerol 3-phosphate (lysophosphatidic acid or LPA). Third, the enzyme 1-acyl-sn-glycerol-3-phosphate acyltransferase converts LPA into phosphatidic acid (PA or 1,2-diacyl-sn-glycerol 3-phosphate) by esterifying an acyl-group to the sn-2 position of the glycerol backbone. PA is then transferred to the inner mitochondrial membrane to continue cardiolipin synthesis. Fourth, magnesium-dependent phosphatidate cytidylyltransferase catalyzes the conversion of PA into CDP-diacylglycerol. Fifth, CDP-diacylglycerol--glycerol-3-phosphate 3-phosphatidyltransferase synthesizes phosphatidylglycerophosphate (PGP). Sixth, phosphatidylglycerophosphatase and protein-tyrosine phosphatase dephosphorylates PGP to form phosphatidylglycerol (PG). Last, cardiolipin synthase catalyzes the synthesis of cardiolipin by transferring a phosphatidyl group from a second CDP-diacylglycerol to PG. It requires a divalent metal cation cofactor.

References:
PMID 16305752, PMID 16276094, PMID 19393038